Primary bile acid biosynthesis in Lactobacillus delbrueckii subsp. lactis
Subsystem of Lactobacillus delbrueckii subsp. lactis strain KCCM 34717 (Tjmoutinho/Lactobacillus), a genome-scale metabolic model of Lactobacillus delbrueckii subsp. lactis. It holds 6 reactions and 3 genes.
The model file names no subsystems; reactions are grouped by the subsystem or pathway that their identifiers have in BiGG, VMH, KEGG or MetaCyc, so a group may be only a fragment of its pathway.

- H2O + Taurochenodeoxycholate ⇌ Taurine + Chenodiol in the cytosol. chenodeoxycholoyltaurine amidohydrolase (EC 3.5.1.24, 3.5.1.74), encoded by 29397_._15_._peg_._1383 or 29397_._15_._peg_._1595.
- H2O + Taurocholate ⇌ Taurine + Cholate in the cytosol. Taurocholate amidohydrolase (EC 3.5.1.24), encoded by 29397_._15_._peg_._1383 or 29397_._15_._peg_._1595.
- H2O + Glycocholate ⇌ Glycine + Cholate in the cytosol. Glycocholate amidohydrolase (EC 3.5.1.24), encoded by 29397_._15_._peg_._1383 or 29397_._15_._peg_._1595.
- H2O + Glycochenodeoxycholate ⇌ Glycine + Chenodiol in the cytosol. Glycochenodeoxycholate amidohydrolase (EC 3.5.1.24), encoded by 29397_._15_._peg_._1383 or 29397_._15_._peg_._1595.
- Propionyl-CoA + Choloyl-CoA ⇌ CoA + 3alpha,7alpha,12alpha-Trihydroxy-5beta-24-oxocholestanoyl-CoA in the cytosol. 3alpha,7alpha,12alpha-trihydroxy-5beta-cholanoyl-CoA:propanoyl-CoA C-acyltransferase (EC 2.3.1.176), encoded by 29397_._15_._peg_._674.
- Propionyl-CoA + Chenodeoxycholoyl-CoA ⇌ CoA + 3alpha,7alpha-Dihydroxy-5beta-24-oxocholestanoyl-CoA in the cytosol. Propanoyl-CoA:acetyl-CoA C-acyltransferase (EC 2.3.1.176), encoded by 29397_._15_._peg_._674.

Genes: 29397_._15_._peg_._1383, 29397_._15_._peg_._1595, 29397_._15_._peg_._674